One subsystem of AGORA2 Lactobacillus rhamnosus Lc 705, a genome-scale metabolic model of Lactobacillus rhamnosus Lc 705, version 2.01: 30 reactions and 23 genes.
Reactions are grouped by the subsystem they have in other AGORA2 strains.

1. alcophosphamide:NAD+ oxidoreductase
   Aldophosphamide + H+ + NADH <-> Alcophosphamide + NAD+  (cytoplasm)
   Genes: LC705_RS12665 or LC705_RS03565 or WP_014571741.1

2. N(alpha)-Benzyloxycarbonyl-L-leucine urethanehydrolase
   N(alpha)-Benzyloxycarbonyl-L-leucine + H2O + H+ <-> Hydroxymethylbenzene|Phenylcarbinol|Phenylmethanol|Benzenemethanol|alpha-Hydroxytoluene|Benzyl alcohol + CO2 + L-leucine  (cytoplasm)
   Genes: LC705_RS07575

3. 2-carboxybenzaldehyde dehydrogenase
   H2O + NAD+ + o-Formylbenzoic acid <-> 2 H+ + NADH + Phthalate  (cytoplasm)
   Genes: EL173_RS00595 [WP_005690249.1] or LC705_RS00530

4. cyclohexanol:NAD+ oxidoreductase
   Cyclohexanone + H+ + NADH <-> Cyclohexanol + NAD+  (cytoplasm)
   Genes: EL173_RS13780 [WP_005686583.1]

5. cis-3-Chloro-2-propene-1-ol:NAD+ oxidoreductase
   cis-3-Chloro-2-propene-1-ol + NAD+ <-> cis-3-Chloroallyl aldehyde + H+ + NADH  (cytoplasm)
   Genes: WP_014571741.1 or LC705_RS12665 or LC705_RS03565

6. Cyromazine hydrolase
   Cyclopropylmelamine + H2O + H+ <-> N-Cyclopropylammeline + Ammonium  (cytoplasm)
   Genes: LC705_RS07215

7. N-Cyclopropylammeline Hydrolase
   N-Cyclopropylammeline + H2O + H+ <-> N-Cyclopropylammelide + Ammonium  (cytoplasm)
   Genes: LC705_RS07215

8. N-Cyclopropylammelide Hydrolase
   N-Cyclopropylammelide + H2O + H+ <-> Cyanuric acid + Cyclopropylamine  (cytoplasm)
   Genes: LC705_RS07215

9. Dichloromethane chloride-lyase (chloride-hydrolysing)
   Dichloromethane + H2O <-> 2 Hydrochloric Acid + formaldehyde  (cytoplasm)
   Genes: LC705_RS04440 or EL173_RS04705 [WP_005688639.1]

10. formaldehyde:NAD+ oxidoreductase (mycothiol-formylating)
   formaldehyde + Mycothiol + NAD+ <-> H+ + NADH + S-Formylmycothiol  (cytoplasm)
   Genes: LC705_RS00530 or EL173_RS00595 [WP_005690249.1]

11. 5-deoxy-5-fluorocytidine aminohydrolase
   5-Deoxy-5-fluorocytidine + H2O + H+ <-> 5-Deoxy-5-fluorouridine + Ammonium  (cytoplasm)
   Genes: LC705_RS07990

12. N-Formimino-L-aspartate hydroxylase
   N-Formimino-L-aspartate <-> H2O + Imidazolone acetate  (cytoplasm)
   Genes: LC705_RS10825

13. 5-fluorouridine monophosphate:diphosphate phospho-alpha-D-ribosyl-transferase
   5-Fluorouracil + H+ + 5-Phospho-alpha-D-ribose 1-diphosphate <-> 5-Fluorouridine monophosphate + Diphosphate  (cytoplasm)
   Genes: LC705_RS08580 or purF [WP_005689851.1]

14. 2-hydroxybiphenyl-2-sulfinate sulfohydrolase
   H2O + 2-(2-Hydroxyphenyl)benzenesulfinate <-> 2-Hydroxybiphenyl + H+ + Sulfite  (cytoplasm)
   Genes: LC705_RS12680 or EL173_RS13795 [WP_005690857.1]

15. 2-Hydroxy-cyclohexan-1-one amidohydrolase
   epsilon-Caprolactam + H2O <-> 6-Aminohexanoate  (cytoplasm)
   Genes: LC705_RS10825

16. Trichloroethanol:NAD+ Oxidoreductase, EC 1.1.1.1
   Chloral Hydrate + H+ + NADH -> Trichloroethanol + H2O + NAD+  (cytoplasm)
   Genes: WP_014571741.1 or LC705_RS12665 or LC705_RS03565

17. 4-Hydroxymethylsalicylaldehyde: NAD+ Oxidoreductase
   2-Hydroxy-4-hydroxymethyl-benzaldehyde + H2O + NAD+ <-> 4-Hydroxymethylsalicylate + 2 H+ + NADH  (cytoplasm)
   Genes: LC705_RS00530 or EL173_RS00595 [WP_005690249.1]

18. 1-Hydroxy-2-naphthaldehyde: NAD+ Oxidoreductase
   1-Hydroxy-2-naphthaldehyde + H2O + NAD+ <-> 1-Hydroxy-2-naphthoate + 2 H+ + NADH  (cytoplasm)
   Genes: LC705_RS00530 or EL173_RS00595 [WP_005690249.1]

19. 4-hydroxy-5-phenyltetrahydro-1,3-oxazin-2-one:NAD+ oxidoreductase
   4-Hydroxy-5-phenyltetrahydro-1,3-oxazin-2-one + NAD+ <-> 5-Phenyl-1,3-oxazinane-2,4-dione + H+ + NADH  (cytoplasm)
   Genes: LC705_RS03565 or LC705_RS12665 or WP_014571741.1

20. 4-Methylbenzyl alcohol:NAD+ oxidoreductase
   4-Methylbenzyl alcohol + NAD+ <-> H+ + NADH + p-Formyltoluene  (cytoplasm)
   Genes: EL173_RS13780 [WP_005686583.1]

21. ATP:5-methyldeoxycytidine-5-phosphate phosphotransferase
   ATP + Deoxy-5-methylcytidylate <-> 5-Methyldeoxycytidine diphosphate + ADP  (cytoplasm)
   Genes: pyrH [WP_005689617.1]

22. 3-Methylsalicylaldehyde: NAD+ Oxidoreductase
   H2O + 2-Hydroxy-3-methylbenzaldehyde + NAD+ <-> 3-Methylsalicylate + 2 H+ + NADH  (cytoplasm)
   Genes: LC705_RS00530 or EL173_RS00595 [WP_005690249.1]

23. 1-Naphthaldehyde: NAD+ Oxidoreductase
   1-Naphthaldehyde + H2O + NAD+ <-> alpha-Naphthoic acid + 2 H+ + NADH  (cytoplasm)
   Genes: LC705_RS00530 or EL173_RS00595 [WP_005690249.1]

24. 2-Naphthaldehyde: NAD+ Oxidoreductase
   2-Naphthaldehyde + H2O + NAD+ <-> beta-Naphthoic acid + 2 H+ + NADH  (cytoplasm)
   Genes: LC705_RS00530 or EL173_RS00595 [WP_005690249.1]

25. Phenylethylalcohol:NAD+ oxidoreductase
   NAD+ + Phenylethyl alcohol <-> H+ + NADH + phenylacetaldehyde  (cytoplasm)
   Genes: EL173_RS13780 [WP_005686583.1]

26. 2-phenyl-1,3-propanediol monocarbamate:NAD+ oxidoreductase
   2-Phenyl-1,3-propanediol monocarbamate + NAD+ <-> 3-Carbamoyl-2-phenylpropionaldehyde + H+ + NADH  (cytoplasm)
   Genes: LC705_RS03565 or LC705_RS12665 or WP_014571741.1

27. ATP:streptomycin 6-phosphotransferase
   ATP + Streptomycin <-> ADP + Streptomycin 6-phosphate  (cytoplasm)
   Genes: LC705_RS05955

28. trans-3-Chloro-2-propene-1-ol:NAD+ oxidoreductase
   NAD+ + trans-3-Chloro-2-propene-1-ol <-> H+ + NADH + trans-3-Chloroallyl aldehyde  (cytoplasm)
   Genes: LC705_RS03565 or LC705_RS12665 or WP_014571741.1

29. 6-thioinosine 5-monophosphate:NAD+ oxidoreductase
   6-Thioinosine 5-monophosphate + H2O + NAD+ <-> 6-Thioxanthine 5-monophosphate + H+ + NADH  (cytoplasm)
   Genes: guaB [WP_005690053.1]

30. ATP:viomycin O-phosphotransferase
   ATP + Viomycin <-> ADP + H+ + O-Phosphoviomycin  (cytoplasm)
   Genes: EL173_RS07940 [WP_005687661.1] or EL173_RS06845 [WP_005689173.1] or EL173_RS05640 [WP_005684628.1] or LC705_RS07380

Genes: LC705_RS12665, LC705_RS03565, WP_014571741.1, LC705_RS07575, EL173_RS00595, LC705_RS00530, EL173_RS13780, LC705_RS07215, LC705_RS04440, EL173_RS04705, LC705_RS07990, LC705_RS10825, LC705_RS08580, purF, LC705_RS12680, EL173_RS13795, pyrH, LC705_RS05955, guaB, EL173_RS07940, EL173_RS06845, EL173_RS05640, LC705_RS07380

Subsystem: Xenobiotics metabolism